Glycolysis / Gluconeogenesis in Escherichia coli (genome 562.50519)
Subsystem of BiGGr 562_50519, a genome-scale metabolic model of Escherichia coli (genome 562.50519). It holds 18 reactions and 34 genes.
The model file names no subsystems; reactions are grouped by the subsystem or pathway that their identifiers have in BiGG, VMH, KEGG or MetaCyc, so a group may be only a fragment of its pathway.

reaction | equation | compartment | EC | gene rule | PMID
Glucose-1-phosphatase | D-glucopyranose 1-phosphate(2-) + water -> D-glucopyranose + hydrogenphosphate | cytosol | 3.1.3.10 | KHEOGINC_02804 or KHEOGINC_01032 or KHEOGINC_01230 or EOBHILMK_04705 | -
hexokinase (D-glucose:ATP) | ATP(4-) + D-glucopyranose -> ADP(3-) + D-glucopyranose 6-phosphate(2-) + hydron | cytosol | 2.7.1.1, 2.7.1.2 | KHEOGINC_02665 | -
pyruvate kinase | ADP(3-) + hydron + phosphonatoenolpyruvate -> ATP(4-) + pyruvate | cytosol | 2.7.1.40 | KHEOGINC_03455 or KHEOGINC_03626 | -
glucose-1-phosphate adenylyltransferase | ATP(4-) + D-glucopyranose 1-phosphate(2-) + hydron -> ADP alpha-D-glucoside(2-) + diphosphate(3-) | cytosol | 2.7.7.27 | EOBHILMK_01721 | -
phosphoenolpyruvate synthase | ATP(4-) + water + pyruvate -> adenosine 5'-monophosphate(2-) + 2 hydron + phosphonatoenolpyruvate + hydrogenphosphate | cytosol | 2.7.9.2 | KHEOGINC_03600 | -
glyceraldehyde-3-phosphate dehydrogenase | glyceraldehyde 3-phosphate(2-) + NAD(1-) + hydrogenphosphate <-> 3-phosphonato-D-glyceroyl phosphate(4-) + hydron + NADH(2-) | cytosol | 1.2.1.12, 1.2.1.59 | KHEOGINC_03525 or (EOBHILMK_03340 and EOBHILMK_03686) | -
phosphoglycerate kinase | 3-phosphonato-D-glycerate(3-) + ATP(4-) <-> 3-phosphonato-D-glyceroyl phosphate(4-) + ADP(3-) | cytosol | 2.7.2.3 | EOBHILMK_02316 | -
enolase | 2-phosphonato-D-glycerate(3-) <-> water + phosphonatoenolpyruvate | cytosol | 4.2.1.11 | KHEOGINC_02333 | -
phosphofructokinase | ATP(4-) + beta-D-fructofuranose 6-phosphate(2-) -> ADP(3-) + beta-D-fructofuranose 1,6-bisphosphate(4-) + hydron | cytosol | 2.7.1.11 | KHEOGINC_00910 or KHEOGINC_03580 | -
fructose-bisphosphatase | beta-D-fructofuranose 1,6-bisphosphate(4-) + water -> beta-D-fructofuranose 6-phosphate(2-) + hydrogenphosphate | cytosol | 3.1.3.11 | KHEOGINC_00547 or KHEOGINC_00901 or KHEOGINC_01230 | -
glucose-6-phosphate isomerase | D-glucopyranose 6-phosphate(2-) <-> beta-D-fructofuranose 6-phosphate(2-) | cytosol | 5.3.1.9 | KHEOGINC_00789 | -
fructose 6-phosphate aldolase | beta-D-fructofuranose 6-phosphate(2-) <-> dihydroxyacetone + glyceraldehyde 3-phosphate(2-) | cytosol | 4.1.2 | KHEOGINC_04639 or KHEOGINC_00878 | -
fructose-bisphosphate aldolase | beta-D-fructofuranose 1,6-bisphosphate(4-) <-> glycerone phosphate(2-) + glyceraldehyde 3-phosphate(2-) | cytosol | 4.1.2.13 | KHEOGINC_02178 or KHEOGINC_03001 | -
triose-phosphate isomerase | glycerone phosphate(2-) <-> glyceraldehyde 3-phosphate(2-) | cytosol | 5.3.1.1 | EOBHILMK_01173 | -
pyruvate dehydrogenase | coenzyme A(4-) + NAD(1-) + pyruvate -> acetyl-CoA(4-) + carbon dioxide + NADH(2-) | cytosol | 1.2.1, 1.2.1.51, 1.2.4.1 | KHEOGINC_00259 and KHEOGINC_00258 and KHEOGINC_00260 | -
glucose-6-phosphate phosphatase | D-glucopyranose 6-phosphate(2-) + water -> D-glucopyranose + hydrogenphosphate | cytosol | 3.1.3.58, 3.1.3.9 | KHEOGINC_04642 or KHEOGINC_01103 or KHEOGINC_02804 | -
Glucose-1-phosphatase | D-glucopyranose 1-phosphate(2-) + water -> D-glucopyranose + hydrogenphosphate | periplasm | 3.1.3.10 | KHEOGINC_04366 or KHEOGINC_05060 | -
phosphoglycerate mutase | 2-phosphonato-D-glycerate(3-) <-> 3-phosphonato-D-glycerate(3-) | cytosol | 5.4.2.1, 5.4.2.11, 5.4.2.12 | KHEOGINC_04708 or KHEOGINC_01374 or (EOBHILMK_01544 and EOBHILMK_01544) | -